model (lasillje/MSC-Thermo): Threonine and Lysine Metabolism
Organism: an organism or community that the file does not name
12 reactions.
The model file names no subsystems; reactions are grouped by the subsystem or pathway that their identifiers have in BiGG, VMH, KEGG or MetaCyc, so a group may be only a fragment of its pathway.

reaction | equation | compartment | EC | gene rule | PMID
ASPK: Aspartate kinase | asp-L + ATP C10H12N5O13P3 <=> 4-Phospho-L-aspartate + ADP C10H12N5O10P2 + 0.614429 H+ | cytosol | 2.7.2.4 | - | -
ASAD: Aspartate-semialdehyde dehydrogenase | L-Aspartate 4-semialdehyde + Nicotinamide adenine dinucleotide phosphate + Phosphate <=> 4-Phospho-L-aspartate + Nicotinamide adenine dinucleotide phosphate - reduced + 1.46128 H+ | cytosol | 1.2.1.11 | - | -
HSDy: Homoserine dehydrogenase (NADPH) | hom-L + Nicotinamide adenine dinucleotide phosphate <=> L-Aspartate 4-semialdehyde + Nicotinamide adenine dinucleotide phosphate - reduced + 1.04488 H+ | cytosol | 1.1.1.3 | - | -
DHDPS: Dihydrodipicolinate synthase | L-Aspartate 4-semialdehyde + Pyruvate => 2,3-Dihydrodipicolinate + 2 H2O + 0.846847 H+ | cytosol | - | - | -
DHDPRy: Dihydrodipicolinate reductase (NADPH) | 2,3-Dihydrodipicolinate + Nicotinamide adenine dinucleotide phosphate - reduced + H+ => Nicotinamide adenine dinucleotide phosphate + 2,3,4,5-Tetrahydrodipicolinate | cytosol | 1.3.1.26 | - | -
THDPS: Tetrahydrodipicolinate succinylase | H2O + Succinyl-CoA + 2,3,4,5-Tetrahydrodipicolinate => Coenzyme A + N-Succinyl-2-L-amino-6-oxoheptanedioate | cytosol | 2.3.1.117 | - | -
SDPTA: Succinyldiaminopimelate transaminase | glu-L + N-Succinyl-2-L-amino-6-oxoheptanedioate => 2-Oxoglutarate + N-Succinyl-LL-2,6-diaminoheptanedioate + 0.169021 H+ | cytosol | 2.6.1.17 | - | -
SDPDS: Succinyl-diaminopimelate desuccinylase | H2O + N-Succinyl-LL-2,6-diaminoheptanedioate + 0.169021 H+ => 26dap-LL + Succinate | cytosol | 3.5.1.18 | - | -
DAPE: Diaminopimelate epimerase | 26dap-LL => Meso-2,6-Diaminoheptanedioate | cytosol | 5.1.1.7 | - | -
DAPDC: Diaminopimelate decarboxylase | Meso-2,6-Diaminoheptanedioate + H2O => co2tot + lys-L | cytosol | 4.1.1.20 | - | -
HSK: Homoserine kinase | ATP C10H12N5O13P3 + hom-L <=> ADP C10H12N5O10P2 + O-Phospho-L-homoserine + 1.08364 H+ | cytosol | 2.7.1.39 | - | -
THRS: Threonine synthase | H2O + O-Phospho-L-homoserine + 0.0444126 H+ <=> Phosphate + thr-L | cytosol | 4.2.3.1 | - | -